One subsystem of HOT1A3_annotate_genome_gapfill_model_SEED_model (wosnat/HOT1A3-model), a genome-scale metabolic model of an organism or community that the file does not name: 4 reactions and 8 genes.
The model file names no subsystems; reactions are grouped by the subsystem or pathway that their identifiers have in BiGG, VMH, KEGG or MetaCyc, so a group may be only a fragment of its pathway.

reaction | equation | compartment | EC | gene rule | PMID
(5-Glutamyl)-peptide:amino-acid 5-glutamyltransferase | L-Glutamate + L-3-Cyanoalanine <-> H2O + gamma-Glutamyl-beta-cyanoalanine | cytosol_0 | 2.3.2.2 | ACZ81_RS07895 or ACZ81_RS02395 or ACZ81_RS11015 or ACZ81_RS01825 | -
formamide hydro lyase cyanide forming | Formamide <-> H2O + HCN | cytosol_0 | 2.7.1.59, 4.2.1.66, 5.1.3.8 | ACZ81_RS11875 | -
Mandelonitrile benzaldehyde lyase cyanide forming | Mandelonitrile <-> HCN + Benzaldehyde | cytosol_0 | 4.1.2.10 | ACZ81_RS11735 or ACZ81_RS11890 | -
(Z)-phenylacetaldehyde-oxime hydro-lyase | (Z)-Phenylacetaldehyde oxime <-> H2O + Benzyl cyanide | cytosol_0 | 4.99.1.7 | ACZ81_RS02425 | -

Genes: ACZ81_RS07895, ACZ81_RS02395, ACZ81_RS11015, ACZ81_RS01825, ACZ81_RS11875, ACZ81_RS02425, ACZ81_RS11735, ACZ81_RS11890

Subsystem: Cyanoamino acid metabolism